Escherichia coli serotype O:1B/Salmonella enterica serotype O:42 O antigen biosynthesis in an organism or community that the file does not name
Subsystem of ccme_p (ZOROLOLO/Chroococcidiopsis_GEM), a genome-scale metabolic model of an organism or community that the file does not name. It holds 4 reactions and 2 genes.

1. UDP-N-acetyl-D-glucosamine 2-epimerase, EC 5.1.3.14
   H2O + UDP-N-acetylglucosamine → UDP + N-Acetyl-D-mannosamine  (cytosol)

2. UDP-N-acetyl-D-glucosamine 2-epimerase, EC 5.1.3.14
   UDP-N-acetylglucosamine ⇌ UDP-N-acetyl-D-mannosamine  (cytosol)
   Genes: NZ_CP083761_1_15

3. N-acetyl-D-mannosamine N-acetylmannosaminohydrolase, EC 5.1.3.14
   H2O + UDP-N-acetyl-D-mannosamine → UDP + N-Acetyl-D-mannosamine  (cytosol)
   Genes: NZ_CP083761_1_15

4. UDP-N-acetyl-D-glucosamine:undecaprenyl-phosphate N-acetyl-D-glucosamine phosphotransferase, EC 2.7.8.33
   UDP-N-acetylglucosamine + Undecaprenylphosphate ⇌ UMP + Undecaprenyl diphospho N-acetyl-glucosamine  (cytosol)
   Genes: NZ_CP083761_1_2808